AGORA2 Salmonella enterica subsp enterica serovar Enteritidis str CDC 2010K 1884, a genome-scale metabolic model of Salmonella enterica subsp enterica serovar Enteritidis str CDC 2010K 1884: subsystems with one or two reactions

Carbon fixation pathways in prokaryotes
- 3-hydroxypropanoyl-CoA(4-) ⇌ H2O + acryloyl-CoA(4-) in the cytosol. 3-Hydroxypropionyl-CoA hydro-lyase, encoded by SEEE1884_RS42295 or SEEE1884_RS31170.

Phosphonate and phosphinate metabolism
- (2-Aminoethyl)phosphonate + Pyruvate → L-alanine + Phosphonoacetaldehyde in the cytosol. 2 aminoethylphosphonate pyruvate transaminase (EC 2.6.1.37), encoded by SEEE1884_RS29965.

Aminobenzoate degradation
- Benzamide + H2O → benzoate + Ammonium in the cytosol. Acylamide aminohydrolase (EC 3.5.1.4), encoded by SEEE1884_RS29025 or SEEE1884_RS30585.

Transport, extracellular
- Benzamide [extracellular space] ⇌ Benzamide [periplasm]. Benzamide diffusion extracellular to periplasm, no gene assigned.

Biosynthesis of siderophore group nonribosomal peptides
- H2O + Isochorismate → 2,3-Dihydro-2,3-dihydroxybenzoate + Pyruvate in the cytosol. isochorismatase (EC 3.3.2.1), encoded by SEEE1884_RS29195.
- 2,3-Dihydro-2,3-dihydroxybenzoate + NAD+ ⇌ 2,3-Dihydroxybenzoate + H+ + NADH in the cytosol. 2,3-dihydro-2,3-dihydroxybenzoate dehydrogenase (EC 1.3.1.28), encoded by SEEE1884_RS29190.

Nucleotide sugar metabolism
- dTTP + D-Glucose 1-phosphate + H+ → dTDP-glucose(2-) + Diphosphate in the cytosol. Glucose-1-Phosphate Thymidylyltransferase (EC 2.7.7.24), encoded by SEEE1884_RS32585 or SEEE1884_RS30890.
- dTDP-glucose(2-) → dTDP-4-dehydro-6-deoxy-alpha-D-glucose(2-) + H2O in the cytosol. DTDPglucose 4, 6-Dehydratase (EC 4.2.1.46), encoded by SEEE1884_RS32620 or SEEE1884_RS30885 or SEEE1884_RS32575.

tRNA Charging
- L-Glutamyl-tRNA(Glu) + H+ + NADPH → L-Glutamate 1-semialdehyde + NADP+ + tRNA (Glu) in the cytosol. glutamyl-tRNA reductase (EC 1.2.1.70), encoded by SEEE1884_RS36500.
- ATP + L-glutamate + tRNA (Glu) → AMP + L-Glutamyl-tRNA(Glu) + Diphosphate in the cytosol. Glutamyl-tRNA synthetase (EC 6.1.1.17), encoded by SEEE1884_RS42135.

Miscellaneous
- CO2 + H2O ⇌ H+ + Bicarbonate in the cytosol. Carboxylic Acid Dissociation (EC 4.2.1.1), encoded by SEEE1884_RS26700 or SEEE1884_RS24305.

Squalene and cholesterol synthesis
- Isopentenyl diphosphate ⇌ Dimethylallyl diphosphate in the cytosol. Isopentenyl-Diphosphate D-Isomerase (EC 5.3.3.2), encoded by SEEE1884_RS45270.

Aminophosphonate metabolism
- H2O + Phosphonoacetaldehyde → Acetaldehyde + phosphate in the cytosol. phosphonoacetaldehyde hydrolase (EC 3.11.1.1), encoded by SEEE1884_RS29960.

Oxidative phosphorylation
- H2O + Diphosphate → H+ + 2 phosphate in the cytosol. Inorganic Diphosphatase (EC 3.6.1.1), encoded by SEEE1884_RS28150.

Lipoate metabolism
- ATP + Lipoate ⇌ lipoyl-AMP(1-) + Diphosphate in the cytosol. RE1944 (EC 2.3.1.65), encoded by SEEE1884_RS41130 or SEEE1884_RS41125.

Selenoamino acid metabolism
- ATP + H2O + Selenide → AMP + phosphate + Selenophosphate in the cytosol. Selenophosphate Synthase (EC 2.7.9.3), encoded by SEEE1884_RS34075.

Naphthalene degradation
- Naphthyl-2-methyl-succinic acid + Succinyl-CoA ⇌ Naphthyl-2-methyl-succinyl-CoA + Succinate in the cytosol. Acetyl-CoA:acetoacetyl-CoA transferase, alpha subunit (EC 2.8.3.8) (EC 2.8.3.-), encoded by SEEE1884_RS34360 and SEEE1884_RS34360.